Cardiolipin Biosynthesis CL(10:0/10:0/19:0/i-19:0) (SMP0175539, PW177231)

Organism: Homo sapiens
Category: Metabolic

Description
Cardiolipin (CL) is an important component of the inner mitochondrial membrane where it constitutes about 20% of the total lipid composition. It is essential for the optimal function of numerous enzymes that are involved in mitochondrial energy metabolism (Wikipedia). Cardiolipin biosynthesis occurs mainly in the mitochondria, but there also exists an alternative synthesis route for CDP-diacylglycerol that takes place in the endoplasmic reticulum. This second route may supplement this pathway. All membrane-localized enzymes are coloured dark green in the image. First, dihydroxyacetone phosphate (or glycerone phosphate) from glycolysis is used by the cytosolic enzyme glycerol-3-phosphate dehydrogenase [NAD(+)] to synthesize sn-glycerol 3-phosphate. Second, the mitochondrial outer membrane enzyme glycerol-3-phosphate acyltransferase esterifies an acyl-group to the sn-1 position of sn-glycerol 3-phosphate to form 1-acyl-sn-glycerol 3-phosphate (lysophosphatidic acid or LPA). Third, the enzyme 1-acyl-sn-glycerol-3-phosphate acyltransferase converts LPA into phosphatidic acid (PA or 1,2-diacyl-sn-glycerol 3-phosphate) by esterifying an acyl-group to the sn-2 position of the glycerol backbone. PA is then transferred to the inner mitochondrial membrane to continue cardiolipin synthesis. Fourth, magnesium-dependent phosphatidate cytidylyltransferase catalyzes the conversion of PA into CDP-diacylglycerol. Fifth, CDP-diacylglycerol--glycerol-3-phosphate 3-phosphatidyltransferase synthesizes phosphatidylglycerophosphate (PGP). Sixth, phosphatidylglycerophosphatase and protein-tyrosine phosphatase dephosphorylates PGP to form phosphatidylglycerol (PG). Last, cardiolipin synthase catalyzes the synthesis of cardiolipin by transferring a phosphatidyl group from a second CDP-diacylglycerol to PG. It requires a divalent metal cation cofactor.

References
PMID 16678169, PMID 21173190, PMID 22409430, PMID 18238778, PMID 16460752, PMID 24549054, PMID 7772607, PMID 14702039, PMID 17974005